One subsystem of Path2Models BMID000000140513, a genome-scale metabolic model of Sus scrofa: 14 reactions and 17 genes.
The model assigns no subsystems; reactions are grouped by the KEGG pathway of their KEGG reaction, so a group may be only a fragment of its pathway. Arrows are two-way because the pipeline did not curate directions.

1. MNXR17576_i, EC 3.10.1.1
   H2O + MNXM9281 <-> sulfate + MNXM9287  (intracellular)
   Genes: SGSH

2. acetyl_CoA_heparan_alpha_D_glucosaminide_N_acetyltransferase, EC 2.3.1.78
   CoA + MNXM9324 <-> acetyl-CoA(4-) + MNXM9287  (intracellular)
   Genes: HGSNAT

3. N-acetyl-D-glucosamine-6-sulfate 6-sulfohydrolase, EC 3.1.6.14
   H2O + MNXM7904 <-> sulfate + MNXM9280  (intracellular)
   Genes: GNS

4. R07809_c, EC 3.2.1.52
   H2O + MNXM9280 <-> N-acetyl-D-galactosamine + MNXM9325  (intracellular)
   Genes: HEXA or HEXB

5. R07810_c, EC 3.2.1.52
   H2O + MNXM7904 <-> N-acetyl-D-galactosamine + MNXM9325  (intracellular)
   Genes: HEXA or HEXB

6. L-iduronate-2-sulfate 2-sulfohydrolase, EC 3.1.6.13
   H2O + MNXM9303 <-> sulfate + MNXM9320  (intracellular)
   Genes: IDS

7. L-iduronate-2-sulfate 2-sulfohydrolase, EC 3.1.6.13
   H2O + MNXM9267 <-> sulfate + MNXM9323  (intracellular)
   Genes: IDS

8. N-acetyl-D-galactosamine 6-sulfate 6-sulfohydrolase, EC 3.1.6.4
   H2O + MNXM9257 <-> sulfate + MNXM9338  (intracellular)
   Genes: GALNS

9. N-acetyl-D-glucosamine-6-sulfate 6-sulfohydrolase, EC 3.1.6.14
   H2O + MNXM9322 <-> MNXM13374 + sulfate  (intracellular)
   Genes: GNS

10. MNXR17586_i, EC 3.2.1.35
   H2O + MNXM9283 <-> N-Acetylgalactosamine + MNXM9321  (intracellular)
   Genes: HYAL6 or HYAL4 or SPAM1 or HYAL3 or HYAL2 or HYAL1

11. MNXR60523_i, EC 3.2.1.35
   H2O + MNXM7898 <-> MNXM9321 + N-Acetylgalactosamine 4-sulfate  (intracellular)
   Genes: HYAL6 or HYAL4 or SPAM1 or HYAL3 or HYAL2 or HYAL1

12. R07816_c, EC 3.2.1.50
   H2O + MNXM9324 <-> N-acetyl-D-glucosamine + MNXM9329  (intracellular)
   Genes: NAGLU

13. MNXR17580_i, EC 3.2.1.31
   H2O + MNXM9339 <-> D-glucopyranuronate + MNXM9322  (intracellular)
   Genes: GUSB

14. MNXR36465_i, EC 3.2.1.-, 3.2.1.166
   H2O + Heparan sulfate <-> MNXM9267 + Heparan sulfate  (intracellular)
   Genes: HPSE2 or HPSE2 or HPSE

Genes: SGSH, HPSE2, HPSE, GNS, IDS, GALNS, HYAL6, HYAL4, SPAM1, HYAL3, HYAL2, HYAL1, HGSNAT, HEXA, HEXB, NAGLU, GUSB

Subsystem: Glycosaminoglycan degradation